Pathway: Metabolic pathways - Duganella dendranthematis (part 5 of 9)
KEGG pathway dug01100
Organism: Duganella dendranthematis (Prokaryotes > Bacteria > Betaproteobacteria > Duganella)
Genes are placed on KEGG's reference pathway by orthology. The organism may not use every step.

[Cobalamin biosynthesis, aerobic, uroporphyrinogen III => precorrin 2 => cobyrinate a,c-diamide (module M00925, partly present)]
(10) Hydrogenobyrinate <=> Hydrogenobyrinate a,c diamide. Hydrogenobyrinate + 2 L-Glutamine + 2 ATP + 2 H2O <=> Hydrogenobyrinate a,c diamide + 2 Orthophosphate + 2 L-Glutamate + 2 ADP (R05224, EC 6.3.5.9). Catalysed by cobyrinic acid a,c-diamide synthase: HH213_14810.
(11) Hydrogenobyrinate a,c diamide <=> Cob(II)yrinate a,c diamide. Reaction R05227. No gene is listed for this step.

[Formaldehyde assimilation, serine pathway (module M00346, partly present)]
(1) Glycine <=> L-Serine. 5,10-Methylenetetrahydrofolate + Glycine + H2O <=> Tetrahydrofolate + L-Serine (R00945, EC 2.1.2.1). Catalysed by glycine hydroxymethyltransferase: HH213_20325.
(2) L-Serine <=> Hydroxypyruvate. Reaction R00588. No gene is listed for this step.
(3) Hydroxypyruvate <=> D-Glycerate. D-Glycerate + NAD+ <=> Hydroxypyruvate + NADH + H+ (R01388, EC 1.1.1.29, 1.1.1.81). Catalysed by glycerate dehydrogenase: HH213_23105; glyoxylate/hydroxypyruvate reductase: HH213_10635.
(4) D-Glycerate <=> 2-Phospho-D-glycerate. D-Glycerate + ATP <=> 2-Phospho-D-glycerate + ADP (R08572, EC 2.7.1.165). Catalysed by glycerate 2-kinase: HH213_26415; glycerate 2-kinase: HH213_17365.
(5) 2-Phospho-D-glycerate <=> Phosphoenolpyruvate. Reaction R00658 (eno), as in step 9 of module M00001.
(6) Phosphoenolpyruvate <=> Oxaloacetate. Reaction R00345 (ppc), as in step 3 of module M00173.
(7) Oxaloacetate <=> (S)-Malate. Reaction R00342 (HH213_02585), as in step 10 of module M00009.
(8) (S)-Malate <=> L-Malyl-CoA. Reaction R01256. No gene is listed for this step.
(9) L-Malyl-CoA <=> Glyoxylate. Reaction R00473. No gene is listed for this step.
(10) Glyoxylate <=> Glycine. Reaction R00588. No gene is listed for this step.

[De novo pyrimidine biosynthesis, glutamine (+ PRPP) => UMP (module M00051, partly present)]
(1) L-Glutamine <=> Carbamoyl phosphate. 2 ATP + L-Glutamine + HCO3- + H2O <=> 2 ADP + Orthophosphate + L-Glutamate + Carbamoyl phosphate (R00575, EC 6.3.5.5). Catalysed by carbamoyl-phosphate synthase large subunit: carB (HH213_22055); carbamoyl-phosphate synthase small subunit: carA (HH213_22050).
(2) Carbamoyl phosphate <=> N-Carbamoyl-L-aspartate. Carbamoyl phosphate + L-Aspartate <=> Orthophosphate + N-Carbamoyl-L-aspartate (R01397, EC 2.1.3.2). Catalysed by aspartate carbamoyltransferase catalytic subunit: HH213_06570.
(3) N-Carbamoyl-L-aspartate <=> (S)-Dihydroorotate. (S)-Dihydroorotate + H2O <=> N-Carbamoyl-L-aspartate (R01993, EC 3.5.2.3). Catalysed by dihydroorotase: HH213_06565, pyrC (HH213_09150).
(4) (S)-Dihydroorotate <=> Orotate. (S)-Dihydroorotate + Quinone <=> Orotate + Hydroquinone (R01868, EC 1.3.5.2). Catalysed by dihydroorotate dehydrogenase: HH213_04640.
(5) Orotate + 5-Phospho-alpha-D-ribose 1-diphosphate <=> Orotidine 5'-phosphate. Orotidine 5'-phosphate + Diphosphate <=> Orotate + 5-Phospho-alpha-D-ribose 1-diphosphate (R01870, EC 2.4.2.10). Catalysed by orotate phosphoribosyltransferase: pyrE (HH213_15080).
(6) Orotidine 5'-phosphate <=> UMP. Orotidine 5'-phosphate <=> UMP + CO2 (R00965, EC 4.1.1.23). Catalysed by orotidine-5'-phosphate decarboxylase: pyrF (HH213_18430).

[NAD biosynthesis, tryptophan => quinolinate => NAD (module M00912, partly present)]
(1) L-Tryptophan <=> L-Formylkynurenine. L-Tryptophan + Oxygen <=> L-Formylkynurenine (R00678, EC 1.13.11.11). Catalysed by tryptophan 2,3-dioxygenase: kynA (HH213_00915).
(2) L-Formylkynurenine <=> L-Kynurenine. L-Formylkynurenine + H2O <=> Formate + L-Kynurenine (R01959, EC 3.5.1.9). Catalysed by arylformamidase: HH213_03070.
(3) L-Kynurenine <=> 3-Hydroxy-L-kynurenine. Reaction R01960. No gene is listed for this step.
(4) 3-Hydroxy-L-kynurenine <=> 3-Hydroxyanthranilate. 3-Hydroxy-L-kynurenine + H2O <=> 3-Hydroxyanthranilate + L-Alanine (R02668, EC 3.7.1.3). Catalysed by kynureninase: kynU (HH213_00910).
(5) 3-Hydroxyanthranilate <=> 2-Amino-3-carboxymuconate semialdehyde. Reaction R02665. No gene is listed for this step.
(6) 2-Amino-3-carboxymuconate semialdehyde <=> Quinolinate. Quinolinate + H2O <=> 2-Amino-3-carboxymuconate semialdehyde (R04293). Non-enzymatic.
(7) Quinolinate <=> Nicotinate D-ribonucleotide. Reaction R03348 (HH213_25820), as in step 3 of module M00115.
(8) Nicotinate D-ribonucleotide <=> Deamino-NAD+. Reaction R03005 (nadD, HH213_01785), as in step 4 of module M00115.
(9) Deamino-NAD+ <=> NAD+. Reaction R00257 (HH213_21185), as in step 5 of module M00115.

[Thiamine biosynthesis, prokaryotes, AIR (+ DXP/tyrosine) => TMP/TPP (module M00127, partly present)]
(1) Sulfur-carrier protein <=> Adenylyl-[sulfur-carrier protein]. Reaction R07459. No gene is listed for this step.
(2) Adenylyl-[sulfur-carrier protein] <=> Thiocarboxy-[sulfur-carrier protein]. Reaction R07461. No gene is listed for this step.
(3) New starting compound: L-Tyrosine <=> Iminoglycine. Reaction R10246. No gene is listed for this step.
(4) 1-Deoxy-D-xylulose 5-phosphate + Iminoglycine + Thiocarboxy-[sulfur-carrier protein] <=> 2-[(2R,5Z)-2-Carboxy-4-methylthiazol-5(2H)-ylidene]ethyl phosphate. 1-Deoxy-D-xylulose 5-phosphate + Iminoglycine + Thiocarboxy-[sulfur-carrier protein] <=> 2-[(2R,5Z)-2-Carboxy-4-methylthiazol-5(2H)-ylidene]ethyl phosphate + Sulfur-carrier protein + 2 H2O (R10247, EC 2.8.1.10). Catalysed by thiazole synthase: HH213_15775.
(5) 2-[(2R,5Z)-2-Carboxy-4-methylthiazol-5(2H)-ylidene]ethyl phosphate <=> 2-(2-Carboxy-4-methylthiazol-5-yl)ethyl phosphate. Reaction R09977. No gene is listed for this step.
(6) New starting compound: Aminoimidazole ribotide <=> 4-Amino-2-methyl-5-(phosphooxymethyl)pyrimidine. Aminoimidazole ribotide + S-Adenosyl-L-methionine <=> 4-Amino-2-methyl-5-(phosphooxymethyl)pyrimidine + 5'-Deoxyadenosine + L-Methionine + Formate + CO (R03472, EC 4.1.99.17). Catalysed by phosphomethylpyrimidine synthase: thiC (HH213_15765).
(7) 4-Amino-2-methyl-5-(phosphooxymethyl)pyrimidine <=> 4-Amino-5-hydroxymethyl-2-methylpyrimidine diphosphate. ATP + 4-Amino-2-methyl-5-(phosphooxymethyl)pyrimidine <=> ADP + 4-Amino-5-hydroxymethyl-2-methylpyrimidine diphosphate (R04509, EC 2.7.4.7). Catalysed by hydroxymethylpyrimidine/phosphomethylpyrimidine kinase: HH213_06625, HH213_15780.
(8) 4-Amino-5-hydroxymethyl-2-methylpyrimidine diphosphate + 2-(2-Carboxy-4-methylthiazol-5-yl)ethyl phosphate <=> Thiamin monophosphate. 4-Amino-5-hydroxymethyl-2-methylpyrimidine diphosphate + 2-(2-Carboxy-4-methylthiazol-5-yl)ethyl phosphate <=> Thiamin monophosphate + Diphosphate + CO2 (R10712, EC 2.5.1.3). Catalysed by thiamine-phosphate pyrophosphorylase: HH213_15785.
(9) Thiamin monophosphate <=> Thiamin diphosphate. ATP + Thiamin monophosphate <=> ADP + Thiamin diphosphate (R00617, EC 2.7.4.16). Catalysed by thiamine-monophosphate kinase: thiL (HH213_07595).

[Leucine degradation, leucine => acetoacetate + acetyl-CoA (module M00036, partly present)]
(1) L-Leucine <=> 4-Methyl-2-oxopentanoate. Reaction R01090. No gene is listed for this step.
(2) 4-Methyl-2-oxopentanoate + Enzyme N6-(lipoyl)lysine => [Dihydrolipoyllysine-residue (2-methylpropanoyl)transferase] S-(3-methylbutanoyl)dihydrolipoyllysine. Reaction R07601 then R07602. No gene is listed for this step.
(3) [Dihydrolipoyllysine-residue (2-methylpropanoyl)transferase] S-(3-methylbutanoyl)dihydrolipoyllysine <=> 3-Methylbutanoyl-CoA + Enzyme N6-(dihydrolipoyl)lysine. Reaction R04097. No gene is listed for this step.
(4) Enzyme N6-(dihydrolipoyl)lysine <=> Enzyme N6-(lipoyl)lysine. Reaction R07618 (lpdA, HH213_10245), as in step 6 of module M00009.
(5) From the product of step 3: 3-Methylbutanoyl-CoA <=> 3-Methylcrotonyl-CoA. 3-Methylbutanoyl-CoA + FAD <=> 3-Methylcrotonyl-CoA + FADH2 (R04095, EC 1.3.8.4, 1.3.8.7). Catalysed by acyl-CoA dehydrogenase: HH213_16915; isovaleryl-CoA dehydrogenase: HH213_10475.
(6) 3-Methylcrotonyl-CoA <=> 3-Methylglutaconyl-CoA. ATP + 3-Methylcrotonyl-CoA + HCO3- <=> ADP + Orthophosphate + 3-Methylglutaconyl-CoA (R04138, EC 6.4.1.4). Catalysed by 3-methylcrotonyl-CoA carboxylase alpha subunit: HH213_10630; 3-methylcrotonyl-CoA carboxylase beta subunit: HH213_10595.
(7) 3-Methylglutaconyl-CoA <=> (S)-3-Hydroxy-3-methylglutaryl-CoA. (S)-3-Hydroxy-3-methylglutaryl-CoA <=> 3-Methylglutaconyl-CoA + H2O (R02085, EC 4.2.1.18). Catalysed by methylglutaconyl-CoA hydratase: HH213_10605.
(8) (S)-3-Hydroxy-3-methylglutaryl-CoA <=> Acetoacetate. (S)-3-Hydroxy-3-methylglutaryl-CoA <=> Acetyl-CoA + Acetoacetate (R01360, EC 4.1.3.4). Catalysed by hydroxymethylglutaryl-CoA lyase: HH213_10640.

[Pyridoxal phosphate biosynthesis, erythrose-4P => pyridoxal-P (module M00124, partly present)]
(1) D-Erythrose 4-phosphate <=> 4-Phospho-D-erythronate. Reaction R01825. No gene is listed for this step.
(2) 4-Phospho-D-erythronate <=> 2-Oxo-3-hydroxy-4-phosphobutanoate. Reaction R04210. No gene is listed for this step.
(3) 2-Oxo-3-hydroxy-4-phosphobutanoate <=> O-Phospho-4-hydroxy-L-threonine. O-Phospho-4-hydroxy-L-threonine + 2-Oxoglutarate <=> 2-Oxo-3-hydroxy-4-phosphobutanoate + L-Glutamate (R05085, EC 2.6.1.52). Catalysed by phosphoserine aminotransferase: serC.
(4) O-Phospho-4-hydroxy-L-threonine <=> 2-Amino-3-oxo-4-phosphonooxybutyrate. O-Phospho-4-hydroxy-L-threonine + NAD+ <=> 2-Amino-3-oxo-4-phosphonooxybutyrate + NADH + H+ (R05681, EC 1.1.1.262). Catalysed by 4-hydroxythreonine-4-phosphate dehydrogenase: pdxA (HH213_08790).
(5) 2-Amino-3-oxo-4-phosphonooxybutyrate <=> 3-Amino-2-oxopropyl phosphate. 2-Amino-3-oxo-4-phosphonooxybutyrate <=> 3-Amino-2-oxopropyl phosphate + CO2 (R07406, EC 1.1.1.262). Catalysed by 4-hydroxythreonine-4-phosphate dehydrogenase: pdxA.
(6) 3-Amino-2-oxopropyl phosphate <=> Pyridoxine phosphate. 3-Amino-2-oxopropyl phosphate + 1-Deoxy-D-xylulose 5-phosphate <=> Pyridoxine phosphate + Orthophosphate + 2 H2O (R05838, EC 2.6.99.2). Catalysed by pyridoxine 5-phosphate synthase: pdxJ (HH213_00315).
(7) Pyridoxine phosphate <=> Pyridoxal phosphate. Pyridoxine phosphate + Oxygen <=> Hydrogen peroxide + Pyridoxal phosphate (R00278, EC 1.4.3.5). Catalysed by pyridoxamine 5'-phosphate oxidase: pdxH (HH213_07665).

[Ornithine biosynthesis, glutamate => ornithine (module M00028, partly present)]
(1) L-Glutamate <=> N-Acetyl-L-glutamate. Acetyl-CoA + L-Glutamate <=> CoA + N-Acetyl-L-glutamate (R00259, EC 2.3.1.1). Catalysed by glutamate N-acetyltransferase / amino-acid N-acetyltransferase: argJ (HH213_16460); amino-acid N-acetyltransferase: argA (HH213_03870).
(2) N-Acetyl-L-glutamate <=> N-Acetyl-L-glutamate 5-phosphate. ATP + N-Acetyl-L-glutamate <=> ADP + N-Acetyl-L-glutamate 5-phosphate (R02649, EC 2.7.2.8). Catalysed by acetylglutamate kinase: argB (HH213_11505).
(3) N-Acetyl-L-glutamate 5-phosphate <=> N-Acetyl-L-glutamate 5-semialdehyde. N-Acetyl-L-glutamate 5-semialdehyde + Orthophosphate + NADP+ <=> N-Acetyl-L-glutamate 5-phosphate + NADPH + H+ (R03443, EC 1.2.1.38). Catalysed by N-acetyl-gamma-glutamyl-phosphate reductase: HH213_15510.
(4) N-Acetyl-L-glutamate 5-semialdehyde <=> N-Acetylornithine. Reaction R02283. No gene is listed for this step.
(5) N-Acetylornithine <=> L-Ornithine. N-Acetylornithine + L-Glutamate <=> L-Ornithine + N-Acetyl-L-glutamate (R02282, EC 2.3.1.35). Catalysed by glutamate N-acetyltransferase / amino-acid N-acetyltransferase: argJ.

[Ascorbate biosynthesis, animals, glucose-1P => ascorbate (module M00129, partly present)]
(1) D-Glucose 1-phosphate <=> UDP-glucose. Reaction R00289 (galU, HH213_19530), as in step 3 of module M00549.
(2) UDP-glucose <=> UDP-glucuronate. UDP-glucose + H2O + 2 NAD+ <=> UDP-glucuronate + 2 NADH + 2 H+ (R00286, EC 1.1.1.22). Catalysed by UDPglucose 6-dehydrogenase: HH213_19055.
(3) UDP-glucuronate <=> beta-D-Glucuronoside. Reaction R01383. No gene is listed for this step.
(4) beta-D-Glucuronoside <=> D-Glucuronate. H2O + beta-D-Glucuronoside <=> D-Glucuronate + Alcohol (R01478, EC 3.2.1.31). Catalysed by beta-glucuronidase: HH213_08310.
(5) D-Glucuronate <=> L-Gulonate. Reaction R01481. No gene is listed for this step.
(6) L-Gulonate <=> L-Gulono-1,4-lactone. L-Gulono-1,4-lactone + H2O <=> L-Gulonate (R02933, EC 3.1.1.17). Catalysed by gluconolactonase: HH213_09440.
(7) L-Gulono-1,4-lactone => Ascorbate. Reaction R03184 then R00647 or R10053. No gene is listed for this step.

[ADP-LDmanHep biosynthesis, sedoheptulose-7P => ADP-LDmanHep (module M00064, partly present)]
(1) Sedoheptulose 7-phosphate <=> D-glycero-beta-D-manno-Heptose 7-phosphate (R05645, EC 5.3.1.28). Catalysed by D-sedoheptulose 7-phosphate isomerase: HH213_10680.
(2) D-glycero-beta-D-manno-Heptose 7-phosphate <=> D-glycero-beta-D-manno-Heptose 1,7-bisphosphate. ATP + D-glycero-beta-D-manno-Heptose 7-phosphate <=> ADP + D-glycero-beta-D-manno-Heptose 1,7-bisphosphate (R05646, EC 2.7.1.167). Catalysed by D-glycero-beta-D-manno-heptose-7-phosphate kinase: rfaE1 (HH213_19060).
(3) D-glycero-beta-D-manno-Heptose 1,7-bisphosphate <=> D-glycero-beta-D-manno-Heptose 1-phosphate. D-glycero-beta-D-manno-Heptose 1,7-bisphosphate + H2O <=> D-glycero-beta-D-manno-Heptose 1-phosphate + Orthophosphate (R05647, EC 3.1.3.82). Catalysed by D-glycero-D-manno-heptose 1,7-bisphosphate phosphatase: gmhB (HH213_06500).
(4) D-glycero-beta-D-manno-Heptose 1-phosphate <=> ADP-D-glycero-beta-D-manno-heptose. ATP + D-glycero-beta-D-manno-Heptose 1-phosphate <=> Diphosphate + ADP-D-glycero-beta-D-manno-heptose (R05644, EC 2.7.7.70). Catalysed by D-glycero-beta-D-manno-heptose 1-phosphate adenylyltransferase: rfaE2 (HH213_15975).
(5) ADP-D-glycero-beta-D-manno-heptose <=> ADP-L-glycero-beta-D-manno-heptose. Reaction R05176. No gene is listed for this step.

[Histidine degradation, histidine => N-formiminoglutamate => glutamate (module M00045, partly present)]
(1) L-Histidine <=> Urocanate. L-Histidine <=> Urocanate + Ammonia (R01168, EC 4.3.1.3). Catalysed by histidine ammonia-lyase: hutH (HH213_07325).
(2) Urocanate <=> 4-Imidazolone-5-propanoate. 4-Imidazolone-5-propanoate <=> Urocanate + H2O (R02914, EC 4.2.1.49). Catalysed by urocanate hydratase: HH213_07330.
(3) 4-Imidazolone-5-propanoate <=> N-Formimino-L-glutamate. Reaction R02288. No gene is listed for this step.
(4) N-Formimino-L-glutamate <=> N-Formyl-L-glutamate. N-Formimino-L-glutamate + H2O <=> N-Formyl-L-glutamate + Ammonia (R02286, EC 3.5.3.13). Catalysed by formimidoylglutamate deiminase: HH213_07315.
(5) N-Formyl-L-glutamate <=> L-Glutamate. N-Formyl-L-glutamate + H2O <=> Formate + L-Glutamate (R00525, EC 3.5.1.68). Catalysed by N-formylglutamate deformylase: hutG (HH213_07320).

[Pantothenate biosynthesis, valine/L-aspartate => pantothenate (module M00119, partly present)]
(1) L-Valine <=> 3-Methyl-2-oxobutanoic acid. Reaction R01214. No gene is listed for this step.
(2) 3-Methyl-2-oxobutanoic acid <=> 2-Dehydropantoate. 5,10-Methylenetetrahydrofolate + 3-Methyl-2-oxobutanoic acid + H2O <=> Tetrahydrofolate + 2-Dehydropantoate (R01226, EC 2.1.2.11). Catalysed by 3-methyl-2-oxobutanoate hydroxymethyltransferase: panB (HH213_07925).
(3) 2-Dehydropantoate <=> (R)-Pantoate. (R)-Pantoate + NADP+ <=> 2-Dehydropantoate + NADPH + H+ (R02472, EC 1.1.1.169). Catalysed by 2-dehydropantoate 2-reductase: panE (HH213_18620).
(4) New starting compound: L-Aspartate <=> beta-Alanine. L-Aspartate <=> beta-Alanine + CO2 (R00489, EC 4.1.1.11). Catalysed by aspartate 1-decarboxylase: HH213_12865.
(5) (R)-Pantoate + beta-Alanine <=> Pantothenate. ATP + (R)-Pantoate + beta-Alanine <=> AMP + Diphosphate + Pantothenate (R02473, EC 6.3.2.1). Catalysed by pantoate--beta-alanine ligase: HH213_00825.

[Methionine degradation (module M00035, partly present)]
(1) L-Methionine <=> S-Adenosyl-L-methionine. Orthophosphate + Diphosphate + S-Adenosyl-L-methionine <=> ATP + L-Methionine + H2O (R00177, EC 2.5.1.6). Catalysed by S-adenosylmethionine synthetase: HH213_12560.
(2) S-Adenosyl-L-methionine <=> S-Adenosyl-L-homocysteine. Reaction R04858. No gene is listed for this step.
(3) S-Adenosyl-L-homocysteine <=> L-Homocysteine. S-Adenosyl-L-homocysteine + H2O <=> Adenosine + L-Homocysteine (R00192, EC 3.13.2.1). Catalysed by adenosylhomocysteinase: HH213_12570.
(4) L-Serine + L-Homocysteine <=> L-Cystathionine. Reaction R01290 (HH213_23725), as in step 1 of module M00338.

[Polyamine biosynthesis, arginine => agmatine => putrescine => spermidine (module M00133, partly present)]
(1) L-Arginine <=> Agmatine. L-Arginine <=> Agmatine + CO2 (R00566, EC 4.1.1.19). Catalysed by arginine decarboxylase: HH213_24560.
(2) Agmatine <=> Putrescine. Reaction R01157. No gene is listed for this step.
(3) New starting compound: S-Adenosyl-L-methionine <=> S-Adenosylmethioninamine. S-Adenosyl-L-methionine + H+ <=> S-Adenosylmethioninamine + CO2 (R00178, EC 4.1.1.50). Catalysed by S-adenosylmethionine decarboxylase: speD (HH213_11410).
(4) S-Adenosylmethioninamine + Putrescine <=> Spermidine. S-Adenosylmethioninamine + Putrescine <=> 5'-Methylthioadenosine + Spermidine (R01920, EC 2.5.1.16). Catalysed by spermidine synthase: HH213_11435, HH213_21385.

[C1-unit interconversion, prokaryotes (module M00140, partly present)]
(1) Tetrahydrofolate <=> 5,10-Methylenetetrahydrofolate. Reaction R00945 (HH213_20325), as in step 1 of module M00346.
(2) 5,10-Methylenetetrahydrofolate <=> 5,10-Methenyltetrahydrofolate. 5,10-Methylenetetrahydrofolate + NADP+ <=> 5,10-Methenyltetrahydrofolate + NADPH (R01220, EC 1.5.1.5). Catalysed by methylenetetrahydrofolate dehydrogenase (NADP+) / methenyltetrahydrofolate cyclohydrolase: folD (HH213_04980).
(3) 5,10-Methenyltetrahydrofolate <=> 10-Formyltetrahydrofolate. 5,10-Methenyltetrahydrofolate + H2O <=> 10-Formyltetrahydrofolate + H+ (R01655, EC 3.5.4.9). Catalysed by methylenetetrahydrofolate dehydrogenase (NADP+) / methenyltetrahydrofolate cyclohydrolase: folD.
(4) 10-Formyltetrahydrofolate <=> Tetrahydrofolate. Reaction R00943. No gene is listed for this step.

[Tyrosine degradation, tyrosine => homogentisate (module M00044, partly present)]
(1) L-Tyrosine <=> 3-(4-Hydroxyphenyl)pyruvate. Reaction R00734 (HH213_10335, HH213_19015, HH213_24250, HH213_02245), as in step 3 of module M00025.
(2) 3-(4-Hydroxyphenyl)pyruvate <=> Homogentisate. Reaction R02521. No gene is listed for this step.
(3) Homogentisate <=> 4-Maleylacetoacetate. Reaction R02519. No gene is listed for this step.
(4) 4-Maleylacetoacetate <=> 4-Fumarylacetoacetate (R03181, EC 5.2.1.2). Catalysed by maleylacetoacetate isomerase: maiA (HH213_02050).
(5) 4-Fumarylacetoacetate <=> Acetoacetate + Fumarate. Acetoacetate + Fumarate <=> 4-Fumarylacetoacetate + H2O (R01364, EC 3.7.1.2). Catalysed by fumarylacetoacetate (FAA) hydrolase: HH213_02055, HH213_04405.

[Assimilatory sulfate reduction, sulfate => H2S (module M00176, partly present)]
(1) Sulfate <=> Adenylyl sulfate. ATP + Sulfate <=> Diphosphate + Adenylyl sulfate (R00529, EC 2.7.7.4). Catalysed by sulfate adenylyltransferase subunit 1: HH213_19775; sulfate adenylyltransferase subunit 2: cysD (HH213_19780).
(2) Adenylyl sulfate <=> 3'-Phosphoadenylyl sulfate. Reaction R00509. No gene is listed for this step.
(3) 3'-Phosphoadenylyl sulfate <=> Sulfite. Thioredoxin + 3'-Phosphoadenylyl sulfate <=> Thioredoxin disulfide + Sulfite + Adenosine 3',5'-bisphosphate (R02021, EC 1.8.4.8). Catalysed by phosphoadenosine phosphosulfate reductase: HH213_19785.
(4) Sulfite <=> Hydrogen sulfide. Hydrogen sulfide + 3 NADP+ + 3 H2O <=> Sulfite + 3 NADPH + 3 H+ (R00858, EC 1.8.1.2). Catalysed by sulfite reductase (NADPH) flavoprotein alpha-component: HH213_03265, HH213_11765; sulfite reductase (NADPH) hemoprotein beta-component: HH213_19795.

[Isoleucine biosynthesis, pyruvate => 2-oxobutanoate (module M00535, partly present)]
(1) Pyruvate <=> (R)-2-Methylmalate. Reaction R07399. No gene is listed for this step.
(2) (R)-2-Methylmalate <=> 2-Methylmaleate. (R)-2-Methylmalate <=> 2-Methylmaleate + H2O (R03896, EC 4.2.1.35). Catalysed by 3-isopropylmalate/(R)-2-methylmalate dehydratase large subunit: leuC; 3-isopropylmalate/(R)-2-methylmalate dehydratase small subunit: leuD.
(3) 2-Methylmaleate <=> D-erythro-3-Methylmalate. 2-Methylmaleate + H2O <=> D-erythro-3-Methylmalate (R03898, EC 4.2.1.35). Catalysed by 3-isopropylmalate/(R)-2-methylmalate dehydratase large subunit: leuC; 3-isopropylmalate/(R)-2-methylmalate dehydratase small subunit: leuD.
(4) D-erythro-3-Methylmalate <=> 2-Oxobutanoate. 2-Oxobutanoate + CO2 + NADH + H+ <=> D-erythro-3-Methylmalate + NAD+ (R00994, EC 1.1.1.85). Catalysed by 3-isopropylmalate dehydrogenase: leuB.

[Und-P-alpha-L-Ara4N biosynthesis, UDP-Glc => UDP-L-Ara4FN => Und-P-alpha-L-Ara4N (module M00761, partly present)]
(1) UDP-glucose <=> UDP-glucuronate. Reaction R00286 (HH213_19055), as in step 2 of module M00129.
(2) UDP-glucuronate <=> UDP-L-Ara4O. Reaction R07658. No gene is listed for this step.
(3) UDP-L-Ara4O <=> UDP-L-Ara4N. Reaction R07659. No gene is listed for this step.
(4) UDP-L-Ara4N <=> UDP-L-Ara4FN. Reaction R07660. No gene is listed for this step.
(5) UDP-L-Ara4FN <=> Undecaprenyl phosphate alpha-L-Ara4FN. UDP-L-Ara4FN + di-trans,poly-cis-Undecaprenyl phosphate <=> Undecaprenyl phosphate alpha-L-Ara4FN + UDP (R07661, EC 2.4.2.53). Catalysed by undecaprenyl-phosphate 4-deoxy-4-formamido-L-arabinose transferase: HH213_02940.
(6) Undecaprenyl phosphate alpha-L-Ara4FN <=> Undecaprenyl phosphate alpha-L-Ara4N. Undecaprenyl phosphate alpha-L-Ara4FN + H2O <=> Undecaprenyl phosphate alpha-L-Ara4N + Formate (R07662, EC 3.5.1.-). Catalysed by undecaprenyl phosphate-alpha-L-ara4FN deformylase: HH213_02955.

[Assimilatory nitrate reduction, nitrate => ammonia (module M00531, partly present)]
(1) Nitrate <=> Nitrite. Nitrite + Acceptor + H2O <=> Nitrate + Reduced acceptor (R00798, EC 1.7.99.-). Catalysed by assimilatory nitrate reductase catalytic subunit: HH213_07995.
(2) Nitrite <=> Ammonia. Ammonia + 3 NAD+ + 2 H2O <=> Nitrite + 3 NADH + 3 H+ (R00787, EC 1.7.1.15, 1.7.1.4). Catalysed by nitrite reductase (NADH) large subunit: nirB (HH213_08010); nitrite reductase (NADH) small subunit: nirD (HH213_08005); nitrite reductase [NAD(P)H] large subunit: HH213_08000. Alternatively: Ammonia + 3 NADP+ + 2 H2O <=> Nitrite + 3 NADPH + 3 H+ (R00789, EC 1.7.1.4). Catalysed by nitrite reductase [NAD(P)H] large subunit: HH213_08000.

[Thiamine salvage pathway, HMP/HET => TMP (module M00899, partly present)]
(1) 5-(2-Hydroxyethyl)-4-methylthiazole <=> 4-Methyl-5-(2-phosphooxyethyl)thiazole. Reaction R04448. No gene is listed for this step.
(2) New starting compound: 4-Amino-5-hydroxymethyl-2-methylpyrimidine <=> 4-Amino-2-methyl-5-(phosphooxymethyl)pyrimidine. ATP + 4-Amino-5-hydroxymethyl-2-methylpyrimidine <=> ADP + 4-Amino-2-methyl-5-(phosphooxymethyl)pyrimidine (R03471, EC 2.7.1.49). Catalysed by hydroxymethylpyrimidine/phosphomethylpyrimidine kinase: HH213_06625, HH213_15780.
(3) 4-Amino-2-methyl-5-(phosphooxymethyl)pyrimidine <=> 4-Amino-5-hydroxymethyl-2-methylpyrimidine diphosphate. Reaction R04509 (HH213_06625, HH213_15780), as in step 7 of module M00127.
(4) 4-Amino-5-hydroxymethyl-2-methylpyrimidine diphosphate + 4-Methyl-5-(2-phosphooxyethyl)thiazole <=> Thiamin monophosphate. 4-Amino-5-hydroxymethyl-2-methylpyrimidine diphosphate + 4-Methyl-5-(2-phosphooxyethyl)thiazole <=> Diphosphate + Thiamin monophosphate (R03223, EC 2.5.1.3). Catalysed by thiamine-phosphate pyrophosphorylase: HH213_15785.

[C10-C20 isoprenoid biosynthesis, bacteria (module M00364, partly present)]
(1) Dimethylallyl diphosphate + Isopentenyl diphosphate <=> Geranyl diphosphate. Dimethylallyl diphosphate + Isopentenyl diphosphate <=> Diphosphate + Geranyl diphosphate (R01658, EC 2.5.1.1). Catalysed by farnesyl diphosphate synthase: HH213_15880.
(2) Geranyl diphosphate + Isopentenyl diphosphate <=> trans,trans-Farnesyl diphosphate. Geranyl diphosphate + Isopentenyl diphosphate <=> Diphosphate + trans,trans-Farnesyl diphosphate (R02003, EC 2.5.1.10). Catalysed by farnesyl diphosphate synthase: HH213_15880.
(3) trans,trans-Farnesyl diphosphate + Isopentenyl diphosphate <=> Geranylgeranyl diphosphate. Reaction R02061. No gene is listed for this step.

[GABA biosynthesis, eukaryotes, putrescine => GABA (module M00135, partly present)]
(1) Putrescine <=> N-Acetylputrescine. Reaction R01156. No gene is listed for this step.
(2) N-Acetylputrescine <=> N4-Acetylaminobutanal. N-Acetylputrescine + H2O + Oxygen <=> N4-Acetylaminobutanal + Ammonia + Hydrogen peroxide (R04025, EC 1.4.3.4). Catalysed by monoamine oxidase: HH213_14195, HH213_29430.
(3) N4-Acetylaminobutanal <=> 4-Acetamidobutanoate. N4-Acetylaminobutanal + NAD+ + H2O <=> 4-Acetamidobutanoate + NADH + H+ (R05050, EC 1.2.1.3). Catalysed by aldehyde dehydrogenase (NAD+): HH213_10030, HH213_16735.
(4) 4-Acetamidobutanoate <=> 4-Aminobutanoate. Reaction R01987. No gene is listed for this step.

[Acylglycerol degradation (module M00098, partly present)]
(1) Triacylglycerol <=> 1,2-Diacyl-sn-glycerol. Triacylglycerol + H2O <=> 1,2-Diacyl-sn-glycerol + Fatty acid (R02250, EC 3.1.1.3). Catalysed by triacylglycerol lipase: HH213_24330.
(2) 1,2-Diacyl-sn-glycerol <=> 1-Acylglycerol. 1,2-Diacyl-sn-glycerol + H2O <=> 1-Acylglycerol + Fatty acid (R02687, EC 3.1.1.3). Catalysed by triacylglycerol lipase: HH213_24330.
(3) 1-Acylglycerol <=> Glycerol. Reaction R01351. No gene is listed for this step.

[Galactose degradation, Leloir pathway, galactose => alpha-D-glucose-1P (module M00632, partly present)]
(1) D-Galactose <=> alpha-D-Galactose (R10619, EC 5.1.3.3). Catalysed by aldose 1-epimerase: HH213_06410, HH213_28935.
(2) alpha-D-Galactose <=> alpha-D-Galactose 1-phosphate. Reaction R01092. No gene is listed for this step.
(3) alpha-D-Galactose 1-phosphate + UDP-glucose <=> UDP-alpha-D-galactose + D-Glucose 1-phosphate. Reaction R00955. No gene is listed for this step.
(4) UDP-alpha-D-galactose <=> UDP-glucose. UDP-glucose <=> UDP-alpha-D-galactose (R00291, EC 5.1.3.2). Catalysed by UDP-glucose 4-epimerase: galE (HH213_19510).

[GDP-DDmanHep biosynthesis, sedoheptulose-7P => GDP-DDmanHep (module M01028, partly present)]
(1) Sedoheptulose 7-phosphate <=> D-glycero-alpha-D-manno-Heptose 7-phosphate (R09769, EC 5.3.1.28). Catalysed by D-sedoheptulose 7-phosphate isomerase: HH213_10680.
(2) D-glycero-alpha-D-manno-Heptose 7-phosphate <=> D-glycero-alpha-D-manno-Heptose 1,7-bisphosphate. Reaction R09770. No gene is listed for this step.
(3) D-glycero-alpha-D-manno-Heptose 1,7-bisphosphate <=> D-glycero-alpha-D-manno-Heptose 1-phosphate. D-glycero-alpha-D-manno-Heptose 1,7-bisphosphate + H2O <=> D-glycero-alpha-D-manno-Heptose 1-phosphate + Orthophosphate (R09771, EC 3.1.3.83). Catalysed by D-glycero-D-manno-heptose 1,7-bisphosphate phosphatase: gmhB.
(4) D-glycero-alpha-D-manno-Heptose 1-phosphate <=> GDP-D-glycero-alpha-D-manno-heptose. Reaction R09772. No gene is listed for this step.

[Dimethylsulfoniopropionate (DMSP) degradation, demethylation pathway, DMSP => methanethiol (module M00990, partly present)]
(1) S,S-Dimethyl-beta-propiothetin <=> 3-(Methylthio)propanoate. Reaction R10333. No gene is listed for this step.
(2) 3-(Methylthio)propanoate <=> 3-(Methylthio)propanoyl-CoA. ATP + 3-(Methylthio)propanoate + CoA <=> AMP + Diphosphate + 3-(Methylthio)propanoyl-CoA (R10820, EC 6.2.1.44). Catalysed by 3-(methylthio)propionyl---CoA ligase: HH213_25315.
(3) 3-(Methylthio)propanoyl-CoA <=> 3-(Methylthio)acryloyl-CoA. 3-(Methylthio)propanoyl-CoA + Acceptor <=> 3-(Methylthio)acryloyl-CoA + Reduced acceptor (R11130, EC 1.3.99.41). Catalysed by 3-(methylsulfanyl)propanoyl-CoA dehydrogenase: HH213_18605.
(4) 3-(Methylthio)acryloyl-CoA <=> Methanethiol + Acetaldehyde. Reaction R10936. No gene is listed for this step.

[Further reactions]
- Delta7-Avenasterol <=> 5-Dehydroavenasterol. Delta7-Avenasterol + 2 Ferrocytochrome b5 + Oxygen + 2 H+ <=> 5-Dehydroavenasterol + 2 Ferricytochrome b5 + 2 H2O (R07486, EC 1.14.19.20). Catalysed by Delta7-sterol 5-desaturase: HH213_24600.
- Episterol <=> 5-Dehydroepisterol. Episterol + 2 Ferrocytochrome b5 + Oxygen + 2 H+ <=> 5-Dehydroepisterol + 2 Ferricytochrome b5 + 2 H2O (R07491, EC 1.14.19.20). Catalysed by Delta7-sterol 5-desaturase: HH213_24600.
- 3-Oxopropanoate <=> 3-Hydroxypropanoate. 3-Hydroxypropanoate + NADP+ <=> 3-Oxopropanoate + NADPH + H+ (R09289, EC 1.1.1.-). Catalysed by 3-hydroxy acid dehydrogenase / malonic semialdehyde reductase: HH213_20320.
- Lathosterol <=> 7-Dehydrocholesterol. Lathosterol + 2 Ferrocytochrome b5 + Oxygen + 2 H+ <=> 7-Dehydrocholesterol + 2 Ferricytochrome b5 + 2 H2O (R07215, EC 1.14.19.20). Catalysed by Delta7-sterol 5-desaturase: HH213_24600.
- 2-Hydroxymuconate <=> gamma-Oxalocrotonate (R03966, EC 5.3.2.6). Catalysed by 4-oxalocrotonate tautomerase: HH213_22680, HH213_22705.
- 2-Hydroxy-5-methyl-cis,cis-muconate <=> 2-Oxo-5-methyl-cis-muconate (R05389, EC 5.3.2.6). Catalysed by 4-oxalocrotonate tautomerase: HH213_22680, HH213_22705.
- 3-Oxo-OPC8-CoA <=> OPC6-CoA. OPC6-CoA + Acetyl-CoA <=> CoA + 3-Oxo-OPC8-CoA (R07891, EC 2.3.1.16). Catalysed by acetyl-CoA acyltransferase: HH213_25390, HH213_13825, HH213_23180.
- 3-Oxo-OPC6-CoA <=> OPC4-CoA. OPC4-CoA + Acetyl-CoA <=> CoA + 3-Oxo-OPC6-CoA (R07895, EC 2.3.1.16). Catalysed by acetyl-CoA acyltransferase: HH213_25390, HH213_13825, HH213_23180.
- 3-Oxo-OPC4-CoA <=> (+)-7-Isojasmonic acid CoA. (+)-7-Isojasmonic acid CoA + Acetyl-CoA <=> CoA + 3-Oxo-OPC4-CoA (R07899, EC 2.3.1.16). Catalysed by acetyl-CoA acyltransferase: HH213_25390, HH213_13825, HH213_23180.
- Acetoacetyl-CoA <=> (R)-3-Hydroxybutanoyl-CoA. (R)-3-Hydroxybutanoyl-CoA + NADP+ <=> Acetoacetyl-CoA + NADPH + H+ (R01977, EC 1.1.1.36). Catalysed by acetoacetyl-CoA reductase: phbB (HH213_11855).
- 2-Oxoglutarate <=> L-Glutamate. L-Glutamate + NADP+ + H2O <=> 2-Oxoglutarate + Ammonia + NADPH + H+ (R00248, EC 1.4.1.13, 1.4.1.3). Catalysed by glutamate dehydrogenase (NAD(P)+): HH213_21620; glutamate synthase (NADPH) large chain: HH213_10410; glutamate synthase (NADPH) small chain: HH213_10405.
